Transport, Outer Membrane in an organism or community that the file does not name
Subsystem of YT_bin_42_pep (JianfengLiu1/Biohydrogen_GEMs_iMeta), a genome-scale metabolic model of an organism or community that the file does not name. It holds 2 reactions.
The model file names no subsystems; reactions are grouped by the subsystem or pathway that their identifiers have in BiGG, VMH, KEGG or MetaCyc, so a group may be only a fragment of its pathway.

Boundary reactions, extracellular space, both ways: 2,5-diketo-D-gluconate.
Boundary reactions, periplasm, leaves the system: Cellulose (n=4 repeating units).